Pathway: Carbon metabolism - Hydrogenimonas sp. MAG
KEGG pathway hyo01200
Organism: Hydrogenimonas sp. MAG (Prokaryotes > Bacteria > Campylobacterota > Hydrogenimonas)
Projected from a reference pathway through KEGG orthologs, so not all of it need apply to this organism.
Class: Pathway map

## Citrate cycle (TCA cycle, Krebs cycle) (module M00009, complete in this genome)
1) Acetyl-CoA + Oxaloacetate <=> Citrate. Citrate + CoA <=> Acetyl-CoA + H2O + Oxaloacetate (R00351, EC 2.3.3.1). Catalysed by citrate synthase: NNO_1376.
2) Citrate => Isocitrate. Citrate <=> cis-Aconitate + H2O (R01325, EC 4.2.1.3). Catalysed by aconitate hydratase 2 / 2-methylisocitrate dehydratase: NNO_0836. Then: Isocitrate <=> cis-Aconitate + H2O (R01900, EC 4.2.1.3). Catalysed by aconitate hydratase 2 / 2-methylisocitrate dehydratase: NNO_0836. Alternatively: Citrate <=> Isocitrate (R01324, EC 4.2.1.3). Catalysed by aconitate hydratase 2 / 2-methylisocitrate dehydratase: NNO_0836.
3) Isocitrate => 2-Oxoglutarate. Isocitrate + NADP+ <=> Oxalosuccinate + NADPH + H+ (R01899, EC 1.1.1.42). Catalysed by isocitrate dehydrogenase: NNO_0843. Then: Oxalosuccinate <=> 2-Oxoglutarate + CO2 (R00268, EC 1.1.1.42). Catalysed by isocitrate dehydrogenase: NNO_0843. Alternatively: Isocitrate + NADP+ <=> 2-Oxoglutarate + CO2 + NADPH + H+ (R00267, EC 1.1.1.42). Catalysed by isocitrate dehydrogenase: NNO_0843.
4) 2-Oxoglutarate + Enzyme N6-(lipoyl)lysine => [Dihydrolipoyllysine-residue succinyltransferase] S-succinyldihydrolipoyllysine. Reaction R00621 then R03316 or R01700. No gene is listed for this step.
5) [Dihydrolipoyllysine-residue succinyltransferase] S-succinyldihydrolipoyllysine => Succinyl-CoA + Enzyme N6-(dihydrolipoyl)lysine. Reaction R02570. No gene is listed for this step.
6) Enzyme N6-(dihydrolipoyl)lysine => Enzyme N6-(lipoyl)lysine. Enzyme N6-(dihydrolipoyl)lysine + NAD+ <=> Enzyme N6-(lipoyl)lysine + NADH + H+ (R07618, EC 1.8.1.4). Catalysed by dihydrolipoyl dehydrogenase: NNO_1179.
Alternative to steps 4-5: 2-Oxoglutarate <=> Succinyl-CoA. 2 Reduced ferredoxin + Succinyl-CoA + CO2 + 2 H+ <=> 2 Oxidized ferredoxin + 2-Oxoglutarate + CoA (R01197, EC 1.2.7.11, 1.2.7.3). Catalysed by 2-oxoglutarate/2-oxoacid ferredoxin oxidoreductase subunit alpha: NNO_0851; 2-oxoglutarate/2-oxoacid ferredoxin oxidoreductase subunit beta: NNO_0852; 2-oxoglutarate ferredoxin oxidoreductase subunit delta: NNO_0850; 2-oxoglutarate ferredoxin oxidoreductase subunit gamma: NNO_0853.
7) Succinyl-CoA <=> Succinate. ATP + Succinate + CoA <=> ADP + Orthophosphate + Succinyl-CoA (R00405, EC 6.2.1.5). Catalysed by succinyl-CoA synthetase alpha subunit: NNO_0848; succinyl-CoA synthetase beta subunit: NNO_0847.
8) Succinate <=> Fumarate. Quinone + Succinate <=> Hydroquinone + Fumarate (R02164, EC 1.3.5.1). Catalysed by succinate dehydrogenase flavoprotein subunit: NNO_1113; succinate dehydrogenase iron-sulfur subunit: NNO_1114; succinate dehydrogenase cytochrome b subunit: NNO_1115.
9) Fumarate <=> (S)-Malate. (S)-Malate <=> Fumarate + H2O (R01082, EC 4.2.1.2). Catalysed by fumarate hydratase subunit alpha: NNO_0845; fumarate hydratase subunit beta: NNO_0846.
10) (S)-Malate => Oxaloacetate. (S)-Malate + NAD+ <=> Oxaloacetate + NADH + H+ (R00342, EC 1.1.1.37). Catalysed by malate dehydrogenase: NNO_0844. Alternatively: (S)-Malate + Quinone <=> Oxaloacetate + Hydroquinone (R00361, EC 1.1.5.4). Catalysed by malate dehydrogenase (quinone): NNO_1377.

## Glycolysis, core module involving three-carbon compounds (module M00002, complete in this genome)
1) Glycerone phosphate <=> D-Glyceraldehyde 3-phosphate. D-Glyceraldehyde 3-phosphate <=> Glycerone phosphate (R01015, EC 5.3.1.1). Catalysed by triosephosphate isomerase (TIM): NNO_0263.
2) D-Glyceraldehyde 3-phosphate <=> 3-Phospho-D-glyceroyl phosphate. D-Glyceraldehyde 3-phosphate + Orthophosphate + NAD+ <=> 3-Phospho-D-glyceroyl phosphate + NADH + H+ (R01061, EC 1.2.1.12). Catalysed by glyceraldehyde 3-phosphate dehydrogenase (phosphorylating): NNO_0261, NNO_1232, NNO_1414.
3) 3-Phospho-D-glyceroyl phosphate <=> 3-Phospho-D-glycerate. ATP + 3-Phospho-D-glycerate <=> ADP + 3-Phospho-D-glyceroyl phosphate (R01512, EC 2.7.2.3). Catalysed by phosphoglycerate kinase: NNO_0262.
4) 3-Phospho-D-glycerate <=> 2-Phospho-D-glycerate. 2-Phospho-D-glycerate <=> 3-Phospho-D-glycerate (R01518, EC 5.4.2.11, 5.4.2.12). Catalysed by 2,3-bisphosphoglycerate-dependent phosphoglycerate mutase: NNO_1230; 2,3-bisphosphoglycerate-independent phosphoglycerate mutase: NNO_0286.
5) 2-Phospho-D-glycerate <=> Phosphoenolpyruvate. 2-Phospho-D-glycerate <=> Phosphoenolpyruvate + H2O (R00658, EC 4.2.1.11). Catalysed by enolase 1/2/3: NNO_0121, NNO_1234.
6) Phosphoenolpyruvate => Pyruvate. ATP + Pyruvate <=> ADP + Phosphoenolpyruvate (R00200, EC 2.7.1.40). Catalysed by pyruvate kinase: NNO_1216.

## Pentose phosphate pathway, non-oxidative phase, fructose-6P => ribose-5P (module M00007, complete in this genome)
1) D-Fructose 6-phosphate + D-Glyceraldehyde 3-phosphate <=> D-Erythrose 4-phosphate + D-Xylulose 5-phosphate (R01067, EC 2.2.1.1). Catalysed by transketolase: NNO_2003.
2) D-Erythrose 4-phosphate + D-Fructose 6-phosphate <=> Sedoheptulose 7-phosphate + D-Glyceraldehyde 3-phosphate. Sedoheptulose 7-phosphate + D-Glyceraldehyde 3-phosphate <=> D-Erythrose 4-phosphate + D-Fructose 6-phosphate (R08575, EC 2.2.1.2). Catalysed by transaldolase: NNO_1787.
3) Sedoheptulose 7-phosphate + D-Glyceraldehyde 3-phosphate <=> D-Ribose 5-phosphate + D-Xylulose 5-phosphate (R01641, EC 2.2.1.1). Catalysed by transketolase: NNO_2003.
4) D-Xylulose 5-phosphate <=> D-Ribulose 5-phosphate. D-Ribulose 5-phosphate <=> D-Xylulose 5-phosphate (R01529, EC 5.1.3.1). Catalysed by ribulose-phosphate 3-epimerase: NNO_0296.
5) D-Ribulose 5-phosphate <=> D-Ribose 5-phosphate. D-Ribose 5-phosphate <=> D-Ribulose 5-phosphate (R01056, EC 5.3.1.6). Catalysed by ribose 5-phosphate isomerase B: NNO_1296.

## Pyruvate oxidation, pyruvate => acetyl-CoA (module M00307, complete in this genome)
1) Pyruvate + Thiamin diphosphate => 2-(alpha-Hydroxyethyl)thiamine diphosphate. Pyruvate + Thiamin diphosphate <=> 2-(alpha-Hydroxyethyl)thiamine diphosphate + CO2 (R00014, EC 1.2.4.1). Catalysed by pyruvate dehydrogenase E1 component subunit alpha: NNO_1183; pyruvate dehydrogenase E1 component subunit beta: NNO_1182.
2) 2-(alpha-Hydroxyethyl)thiamine diphosphate + Enzyme N6-(lipoyl)lysine <=> [Dihydrolipoyllysine-residue acetyltransferase] S-acetyldihydrolipoyllysine + Thiamin diphosphate (R03270, EC 1.2.4.1). Catalysed by pyruvate dehydrogenase E1 component subunit alpha: NNO_1183; pyruvate dehydrogenase E1 component subunit beta: NNO_1182.
3) [Dihydrolipoyllysine-residue acetyltransferase] S-acetyldihydrolipoyllysine => Acetyl-CoA + Enzyme N6-(dihydrolipoyl)lysine. Acetyl-CoA + Enzyme N6-(dihydrolipoyl)lysine <=> CoA + [Dihydrolipoyllysine-residue acetyltransferase] S-acetyldihydrolipoyllysine (R02569, EC 2.3.1.12). Catalysed by pyruvate dehydrogenase E2 component (dihydrolipoyllysine-residue acetyltransferase): NNO_1181.
Alternative to steps 1-3: Pyruvate => Acetyl-CoA. Pyruvate + CoA + NAD+ <=> Acetyl-CoA + CO2 + NADH + H+ (R00209, EC 1.2.1.104). Catalysed by pyruvate dehydrogenase E1 component subunit alpha: NNO_1183; pyruvate dehydrogenase E1 component subunit beta: NNO_1182; dihydrolipoyl dehydrogenase: NNO_1179; pyruvate dehydrogenase E2 component (dihydrolipoyllysine-residue acetyltransferase): NNO_1181. Alternatively: 2 Reduced ferredoxin + Acetyl-CoA + CO2 + 2 H+ <=> 2 Oxidized ferredoxin + Pyruvate + CoA (R01196, EC 1.2.7.1, 1.2.7.11). Catalysed by pyruvate ferredoxin oxidoreductase alpha subunit: NNO_0179; pyruvate ferredoxin oxidoreductase beta subunit: NNO_0180; pyruvate ferredoxin oxidoreductase delta subunit: NNO_0178; 2-oxoglutarate/2-oxoacid ferredoxin oxidoreductase subunit alpha: NNO_0851; 2-oxoglutarate/2-oxoacid ferredoxin oxidoreductase subunit beta: NNO_0852. Alternatively: Pyruvate + CoA + Oxidized flavodoxin <=> Acetyl-CoA + CO2 + Reduced flavodoxin (R10866, EC 1.2.8.1). Catalysed by pyruvate synthase (flavodoxin) subunit B: NNO_0180; pyruvate synthase (flavodoxin) subunit C: NNO_0177; pyruvate synthase (flavodoxin) subunit D: NNO_0178.
4) Enzyme N6-(dihydrolipoyl)lysine => Enzyme N6-(lipoyl)lysine. Reaction R07618 (NNO_1179), as in step 6 of module M00009.

## Cysteine biosynthesis, serine => cysteine (module M00021, complete in this genome)
1) L-Serine => O-Acetyl-L-serine. L-Serine + Acetyl-CoA <=> O-Acetyl-L-serine + CoA (R00586, EC 2.3.1.30). Catalysed by serine O-acetyltransferase: NNO_0818.
2) O-Acetyl-L-serine + Hydrogen sulfide => L-Cysteine. O-Acetyl-L-serine + Hydrogen sulfide <=> L-Cysteine + Acetate (R00897, EC 2.5.1.47). Catalysed by cysteine synthase: NNO_1389, NNO_1861.

## Phosphate acetyltransferase-acetate kinase pathway, acetyl-CoA => acetate (module M00579, complete in this genome)
1) Acetyl-CoA <=> Acetyl phosphate. Acetyl-CoA + Orthophosphate <=> CoA + Acetyl phosphate (R00230, EC 2.3.1.8). Catalysed by phosphate acetyltransferase: NNO_1416.
2) Acetyl phosphate <=> Acetate. ATP + Acetate <=> ADP + Acetyl phosphate (R00315, EC 2.7.2.1). Catalysed by acetate kinase: NNO_1415.

## Reductive citrate cycle (Arnon-Buchanan cycle) (module M00173, partly present)
1) Acetyl-CoA <=> Pyruvate. Reaction R01196 (NNO_0179, NNO_0180, NNO_0178, NNO_0851, NNO_0852), as in the alternative to steps 1-3 of module M00307. Alternatively: Reaction R10866 (NNO_0180, NNO_0177, NNO_0178), as in the alternative to steps 1-3 of module M00307.
2) Pyruvate => Phosphoenolpyruvate. ATP + Pyruvate + H2O <=> AMP + Phosphoenolpyruvate + Orthophosphate (R00199, EC 2.7.9.2). Catalysed by pyruvate, water dikinase: NNO_1236.
3) Phosphoenolpyruvate => Oxaloacetate. Reaction R00345. No gene is listed for this step.
Alternative to steps 2-3: Pyruvate => Oxaloacetate. ATP + Pyruvate + HCO3- <=> ADP + Orthophosphate + Oxaloacetate (R00344, EC 6.4.1.1). Catalysed by pyruvate carboxylase subunit B: NNO_1528.
4) Oxaloacetate <=> (S)-Malate. Reaction R00342 (NNO_0844), as in step 10 of module M00009.
5) (S)-Malate <=> Fumarate. Reaction R01082 (NNO_0845, NNO_0846), as in step 9 of module M00009.
6) Fumarate <=> Succinate. Reaction R02164 (NNO_1113, NNO_1114, NNO_1115), as in step 8 of module M00009.
7) Succinate <=> Succinyl-CoA. Reaction R00405 (NNO_0848, NNO_0847), as in step 7 of module M00009.
8) Succinyl-CoA <=> 2-Oxoglutarate. Reaction R01197 (NNO_0851, NNO_0852, NNO_0850, NNO_0853), as in the alternative to steps 4-5 of module M00009.
9) 2-Oxoglutarate <=> Isocitrate. Reaction R00267 (NNO_0843), as in step 3 of module M00009.
10) Isocitrate => cis-Aconitate. Reaction R01900 (NNO_0836), as in step 2 of module M00009.
11) cis-Aconitate => Citrate. Reaction R01325 (NNO_0836), as in step 2 of module M00009.
12) Citrate => (3S)-Citryl-CoA. Reaction R01322. No gene is listed for this step.
13) (3S)-Citryl-CoA => Oxaloacetate + Acetyl-CoA. Reaction R00354. No gene is listed for this step.
Alternative to steps 12-13: Citrate <=> Acetyl-CoA. ATP + Citrate + CoA <=> ADP + Orthophosphate + Acetyl-CoA + Oxaloacetate (R00352, EC 2.3.3.8). Catalysed by ATP-citrate lyase alpha-subunit: NNO_1443; ATP-citrate lyase beta-subunit: NNO_1444.

## Reductive pentose phosphate cycle (Calvin cycle) (module M00165, partly present)
1) CO2 + D-Ribulose 1,5-bisphosphate => 3-Phospho-D-glycerate. Reaction R00024. No gene is listed for this step.
2) 3-Phospho-D-glycerate <=> 3-Phospho-D-glyceroyl phosphate. Reaction R01512 (NNO_0262), as in step 3 of module M00002.
3) 3-Phospho-D-glyceroyl phosphate <=> D-Glyceraldehyde 3-phosphate. Reaction R01061 (NNO_0261, NNO_1232, NNO_1414), as in step 2 of module M00002.
4) D-Glyceraldehyde 3-phosphate <=> Glycerone phosphate. Reaction R01015 (NNO_0263), as in step 1 of module M00002.
5) D-Glyceraldehyde 3-phosphate + Glycerone phosphate <=> D-Fructose 1,6-bisphosphate. D-Fructose 1,6-bisphosphate <=> Glycerone phosphate + D-Glyceraldehyde 3-phosphate (R01068, EC 4.1.2.13). Catalysed by fructose-bisphosphate aldolase, class II: NNO_1531; fructose-bisphosphate aldolase / 6-deoxy-5-ketofructose 1-phosphate synthase: NNO_1235.
6) D-Fructose 1,6-bisphosphate => D-Fructose 6-phosphate. D-Fructose 1,6-bisphosphate + H2O <=> D-Fructose 6-phosphate + Orthophosphate (R00762, EC 3.1.3.11). Catalysed by fructose-1,6-bisphosphatase I: NNO_1332.
7) D-Fructose 6-phosphate + D-Glyceraldehyde 3-phosphate <=> D-Erythrose 4-phosphate + D-Xylulose 5-phosphate. Reaction R01067 (NNO_2003), as in step 1 of module M00007.
8) D-Erythrose 4-phosphate + Glycerone phosphate => Sedoheptulose 1,7-bisphosphate. Sedoheptulose 1,7-bisphosphate <=> Glycerone phosphate + D-Erythrose 4-phosphate (R01829, EC 4.1.2.13). Catalysed by fructose-bisphosphate aldolase, class II: NNO_1531.
9) From the product of step 7: D-Erythrose 4-phosphate + D-Fructose 6-phosphate <=> Sedoheptulose 7-phosphate + D-Glyceraldehyde 3-phosphate. Reaction R08575 (NNO_1787), as in step 2 of module M00007.
10) From the product of step 8: Sedoheptulose 1,7-bisphosphate => Sedoheptulose 7-phosphate. Reaction R01845. No gene is listed for this step.
11) Sedoheptulose 7-phosphate + D-Glyceraldehyde 3-phosphate <=> D-Ribose 5-phosphate + D-Xylulose 5-phosphate. Reaction R01641 (NNO_2003), as in step 3 of module M00007.
12) D-Ribose 5-phosphate <=> D-Ribulose 5-phosphate. Reaction R01056 (NNO_1296), as in step 5 of module M00007.
13) From the product of step 11: D-Xylulose 5-phosphate <=> D-Ribulose 5-phosphate. Reaction R01529 (NNO_0296), as in step 4 of module M00007.
14) D-Ribulose 5-phosphate => D-Ribulose 1,5-bisphosphate. Reaction R01523. No gene is listed for this step.

## Glycolysis (Embden-Meyerhof pathway), glucose => pyruvate (module M00001, partly present)
1) alpha-D-Glucose => alpha-D-Glucose 6-phosphate. Reaction R01786 or R02189 or R09085. No gene is listed for this step.
2) alpha-D-Glucose 6-phosphate <=> D-Fructose 6-phosphate (R13199, EC 5.3.1.9). Catalysed by glucose-6-phosphate isomerase: NNO_1218.
3) D-Fructose 6-phosphate => D-Fructose 1,6-bisphosphate. ATP + D-Fructose 6-phosphate <=> ADP + D-Fructose 1,6-bisphosphate (R00756, EC 2.7.1.11). Catalysed by 6-phosphofructokinase 1: NNO_1215.
4) D-Fructose 1,6-bisphosphate <=> Glycerone phosphate + D-Glyceraldehyde 3-phosphate. Reaction R01068 (NNO_1531, NNO_1235), as in step 5 of module M00165.
5) Glycerone phosphate <=> D-Glyceraldehyde 3-phosphate. Reaction R01015 (NNO_0263), as in step 1 of module M00002.
6) D-Glyceraldehyde 3-phosphate <=> 3-Phospho-D-glyceroyl phosphate. Reaction R01061 (NNO_0261, NNO_1232, NNO_1414), as in step 2 of module M00002.
7) 3-Phospho-D-glyceroyl phosphate <=> 3-Phospho-D-glycerate. Reaction R01512 (NNO_0262), as in step 3 of module M00002.
8) 3-Phospho-D-glycerate <=> 2-Phospho-D-glycerate. Reaction R01518 (NNO_1230, NNO_0286), as in step 4 of module M00002.
9) 2-Phospho-D-glycerate <=> Phosphoenolpyruvate. Reaction R00658 (NNO_0121, NNO_1234), as in step 5 of module M00002.
10) Phosphoenolpyruvate => Pyruvate. Reaction R00200 (NNO_1216), as in step 6 of module M00002.

## Serine biosynthesis, glycerate-3P => serine (module M00020, partly present)
1) 3-Phospho-D-glycerate => 3-Phosphonooxypyruvate. 3-Phospho-D-glycerate + NAD+ <=> 3-Phosphonooxypyruvate + NADH + H+ (R01513, EC 1.1.1.95). Catalysed by D-3-phosphoglycerate dehydrogenase / 2-oxoglutarate reductase: NNO_1433.
2) 3-Phosphonooxypyruvate => O-Phospho-L-serine. Reaction R04173. No gene is listed for this step.
3) O-Phospho-L-serine => L-Serine. O-Phospho-L-serine + H2O <=> L-Serine + Orthophosphate (R00582, EC 3.1.3.3). Catalysed by phosphoserine phosphatase: NNO_0500.

## Further reactions
Acetyl-CoA => Malonyl-CoA. ATP + Acetyl-CoA + HCO3- <=> ADP + Orthophosphate + Malonyl-CoA (R00742, EC 6.4.1.2). Catalysed by acetyl-CoA carboxylase, biotin carboxylase subunit: NNO_0139; acetyl-CoA carboxylase carboxyl transferase subunit alpha: NNO_0290; acetyl-CoA carboxylase carboxyl transferase subunit beta: NNO_0672; acetyl-CoA carboxylase biotin carboxyl carrier protein: NNO_0138.
Glycine => L-Serine. 5,10-Methylenetetrahydrofolate + Glycine + H2O <=> Tetrahydrofolate + L-Serine (R00945, EC 2.1.2.1). Catalysed by glycine hydroxymethyltransferase: NNO_0698.
Glycine => Ammonia. Glycine + Tetrahydrofolate + NAD+ <=> 5,10-Methylenetetrahydrofolate + Ammonia + CO2 + NADH + H+ (R01221, EC 1.4.1.27). Catalysed by dihydrolipoyl dehydrogenase: NNO_1179.
Acetate => Acetyl-CoA. ATP + Acetate + CoA <=> AMP + Diphosphate + Acetyl-CoA (R00235, EC 6.2.1.1). Catalysed by acetyl-CoA synthetase: NNO_1565.
CO2 => Formate. Formate + NADP+ <=> CO2 + NADPH + H+ (R00134, EC 1.17.1.10). Catalysed by formate dehydrogenase (NADP+) beta subunit: NNO_1954.
10-Formyltetrahydrofolate => 5,10-Methenyltetrahydrofolate. 5,10-Methenyltetrahydrofolate + H2O <=> 10-Formyltetrahydrofolate + H+ (R01655, EC 3.5.4.9). Catalysed by methylenetetrahydrofolate dehydrogenase (NADP+) / methenyltetrahydrofolate cyclohydrolase: NNO_1293.
5,10-Methenyltetrahydrofolate => 5,10-Methylenetetrahydrofolate. 5,10-Methylenetetrahydrofolate + NADP+ <=> 5,10-Methenyltetrahydrofolate + NADPH (R01220, EC 1.5.1.5). Catalysed by methylenetetrahydrofolate dehydrogenase (NADP+) / methenyltetrahydrofolate cyclohydrolase: NNO_1293.
Oxaloacetate => Phosphoenolpyruvate. ATP + Oxaloacetate <=> ADP + Phosphoenolpyruvate + CO2 (R00341, EC 4.1.1.49). Catalysed by phosphoenolpyruvate carboxykinase (ATP): NNO_1693.
(S)-Malate <=> Pyruvate + CO2. (S)-Malate + NADP+ <=> Pyruvate + CO2 + NADPH + H+ (R00216, EC 1.1.1.40). Catalysed by malate dehydrogenase (oxaloacetate-decarboxylating)(NADP+): NNO_0143.
Dihydrolipoylprotein => Lipoylprotein. Dihydrolipoylprotein + NAD+ <=> Lipoylprotein + NADH + H+ (R03815, EC 1.8.1.4). Catalysed by dihydrolipoyl dehydrogenase: NNO_1179.
D-Ribose 5-phosphate <=> 5-Phospho-alpha-D-ribose 1-diphosphate. ATP + D-Ribose 5-phosphate <=> AMP + 5-Phospho-alpha-D-ribose 1-diphosphate (R01049, EC 2.7.6.1). Catalysed by ribose-phosphate pyrophosphokinase: NNO_1721.
(Z)-But-2-ene-1,2,3-tricarboxylate <=> (2S,3R)-3-Hydroxybutane-1,2,3-tricarboxylate. (2S,3R)-3-Hydroxybutane-1,2,3-tricarboxylate <=> (Z)-But-2-ene-1,2,3-tricarboxylate + H2O (R04425, EC 4.2.1.99). Catalysed by aconitate hydratase 2 / 2-methylisocitrate dehydratase: NNO_0836.
2-Oxoglutarate => Succinyl-CoA. 2-Oxoglutarate + CoA + NAD+ <=> Succinyl-CoA + CO2 + NADH + H+ (R08549, EC 1.2.1.105). Catalysed by dihydrolipoyl dehydrogenase: NNO_1179.
alpha-D-Glucose 6-phosphate <=> beta-D-Fructose 6-phosphate (R02740, EC 5.3.1.9). Catalysed by glucose-6-phosphate isomerase: NNO_1218.
L-Serine => Ammonia + Pyruvate. L-Serine <=> Pyruvate + Ammonia (R00220, EC 4.3.1.19). Catalysed by threonine dehydratase: NNO_0804.
Formate => CO2. Formate + NAD+ <=> H+ + CO2 + NADH (R00519, EC 1.17.1.9). Catalysed by formate dehydrogenase major subunit: NNO_0231.

## Modules complete in this genome
Cysteine biosynthesis, serine => cysteine (M00021)
Citrate cycle, first carbon oxidation, oxaloacetate => 2-oxoglutarate (M00010)
Citrate cycle, second carbon oxidation, 2-oxoglutarate => oxaloacetate (M00011)
Glycolysis, core module involving three-carbon compounds (M00002)
PRPP biosynthesis, ribose-5P => PRPP (M00005)
Pentose phosphate pathway, non-oxidative phase, fructose-6P => ribose-5P (M00007)
Citrate cycle (TCA cycle, Krebs cycle) (M00009)
Phosphate acetyltransferase-acetate kinase pathway, acetyl-CoA => acetate (M00579)
Pyruvate oxidation, pyruvate => acetyl-CoA (M00307)
